seed:Purine conversions/GMP to GDP in Escherichia coli K-12
Subsystem of Escherichia coli str. K-12 substr. MG1655 merged with RP_model_1_1 (brsynth/rptools), a genome-scale metabolic model of Escherichia coli K-12. It holds 39 reactions and 21 genes.
The model file names no subsystems; reactions are grouped by the subsystem or pathway that their identifiers have in BiGG, VMH, KEGG or MetaCyc, so a group may be only a fragment of its pathway.

- AMP + ATP <-> 2 ADP in the cytoplasm. R28766662 (EC 2.7.4.3), encoded by KAD_ECOLI.
- H2O + XMP -> xanthosine + phosphate in the periplasmic space. R40B289AD (EC 3.1.3.5), encoded by APHA_ECOLI or USHA_ECOLI.
- GMP + ATP <-> GDP + ADP in the cytoplasm. R455A49C3 (EC 2.7.4.8), encoded by KGUA_ECOLI.
- IMP + H2O -> inosine + phosphate in the periplasmic space. R4F682028 (EC 3.1.3.5, 3.1.3.99), encoded by APHA_ECOLI or USHA_ECOLI.
- H2O + ATP -> H(+) + diphosphate + AMP in the cytoplasm. R525AE5C5 (EC 3.6.1.8, 3.6.1.9), encoded by MAZG_ECOLI.
- guanine + alpha-D-ribose 1-phosphate <-> guanosine + phosphate in the cytoplasm. R552B9837 (EC 2.4.2.1, 2.4.2.15), encoded by DEOD_ECOLI or XAPA_ECOLI.
- 2-deoxy-D-ribose 1-phosphate + guanine <-> 2'-deoxyguanosine + phosphate in the cytoplasm. R5A5D106D (EC 2.4.2.1, 2.4.2.4), encoded by DEOD_ECOLI or XAPA_ECOLI.
- H(+) + H2O + guanine -> NH4(+) + xanthine in the cytoplasm. R77447400 (EC 3.5.4.3), encoded by GUAD_ECOLI.
- xanthine + 5-phospho-alpha-D-ribose 1-diphosphate -> diphosphate + XMP in the cytoplasm. R62A6333 (EC 2.4.2.22), encoded by XGPT_ECOLI.
- H2O + XMP -> xanthosine + phosphate in the cytoplasm. RE502D1FD (EC 3.1.3.5), encoded by SURE_ECOLI.
- H2O + xanthosine -> xanthine + D-ribose in the cytoplasm. R86A29F14 (EC 3.2.2.1), encoded by RIHC_ECOLI.
- xanthine + alpha-D-ribose 1-phosphate <-> xanthosine + phosphate in the cytoplasm. RB5189393 (EC 2.4.2.-, 2.4.2.1), encoded by XAPA_ECOLI.
- AMP + H2O -> adenosine + phosphate in the periplasmic space. R7E2E7140 (EC 3.1.3.5), encoded by APHA_ECOLI or USHA_ECOLI.
- ATP + dGMP <-> dGDP + ADP in the cytoplasm. R815BFA1D (EC 2.7.4.12, 2.7.4.13, 2.7.4.8), encoded by KGUA_ECOLI.
- H2O + dAMP -> 2'-deoxyadenosine + phosphate in the periplasmic space. R85F605B7 (EC 3.1.3.5, 3.1.3.89), encoded by APHA_ECOLI or USHA_ECOLI.
- 3'-AMP + H2O -> adenosine + phosphate in the periplasmic space. R91C4DFB8 (EC 3.1.3.6), encoded by CPDB_ECOLI.
- H2O + dGMP -> 2'-deoxyguanosine + phosphate in the cytoplasm. R96A43781 (EC 3.1.3.5, 3.1.3.89), encoded by 5DNU_ECOLI or SURE_ECOLI.
- AMP + H2O -> adenosine + phosphate in the cytoplasm. RC16F2CB0 (EC 3.1.3.5), encoded by SURE_ECOLI.
- adenine + alpha-D-ribose 1-phosphate <-> adenosine + phosphate in the cytoplasm. R44757C01 (EC 2.4.2.1), encoded by DEOD_ECOLI.
- H2O + adenosine -> adenine + D-ribose in the cytoplasm. R54EE4D23 (EC 3.2.2.1, 3.2.2.7, 3.2.2.8), encoded by RIHC_ECOLI.
- 2-deoxy-D-ribose 1-phosphate + adenine <-> 2'-deoxyadenosine + phosphate in the cytoplasm. R156511C (EC 2.4.2.1, 2.4.2.4), encoded by DEOD_ECOLI.
- H(+) + H2O + 2'-deoxyadenosine -> NH4(+) + 2'-deoxyinosine in the cytoplasm. R4BA51054 (EC 3.5.4.4), encoded by ADD_ECOLI.
- 2-deoxy-D-ribose 1-phosphate + hypoxanthine <-> phosphate + 2'-deoxyinosine in the cytoplasm. RAB7F323F (EC 2.4.2.1, 2.4.2.4), encoded by DEOD_ECOLI or XAPA_ECOLI.
- H(+) + adenine + H2O -> NH4(+) + hypoxanthine in the cytoplasm. R9C45651E (EC 3.5.4.2), encoded by ADEC_ECOLI.
- hypoxanthine + alpha-D-ribose 1-phosphate <-> inosine + phosphate in the cytoplasm. R4EA4F2F7 (EC 2.4.2.1, 2.4.2.15), encoded by DEOD_ECOLI or XAPA_ECOLI.
- ATP + inosine -> H(+) + IMP + ADP in the cytoplasm. R121989DB (EC 2.7.1.73), encoded by INGK_ECOLI.
- IMP + H2O + NAD(+) -> H(+) + NADH + XMP in the cytoplasm. R66288949 (EC 1.1.1.205), encoded by IMDH_ECOLI.
- IMP + H2O -> inosine + phosphate in the cytoplasm. R8796A875 (EC 3.1.3.5, 3.1.3.99), encoded by SURE_ECOLI.
- H2O + inosine -> hypoxanthine + D-ribose in the cytoplasm. RF9CBCBAA (EC 3.2.2.1, 3.2.2.2, 3.2.2.8), encoded by RIHC_ECOLI.
- hypoxanthine + 5-phospho-alpha-D-ribose 1-diphosphate -> diphosphate + IMP in the cytoplasm. R5714A26 (EC 2.4.2.8), encoded by HPRT_ECOLI or XGPT_ECOLI.
- adenine + 5-phospho-alpha-D-ribose 1-diphosphate -> diphosphate + AMP in the cytoplasm. RCB51EE07 (EC 2.4.2.7, 2.4.2.8), encoded by APT_ECOLI.
- H(+) + H2O + adenosine -> NH4(+) + inosine in the cytoplasm. R973F82C0 (EC 3.5.4.4), encoded by ADD_ECOLI.
- adenosine + ATP -> H(+) + AMP + ADP in the cytoplasm. RCA3AEEE9 (EC 2.7.1.20, 2.7.1.74), encoded by KAD_ECOLI.
- ATP + GDP <-> GTP + ADP in the cytoplasm. RC2D8CC50 (EC 2.7.4.6), encoded by KAD_ECOLI or NDK_ECOLI.
- H2O + dGTP -> H(+) + triphosphate + 2'-deoxyguanosine in the cytoplasm. RC7CCC580 (EC 3.1.5.1), encoded by DGTP_ECOLI.
- dADP + ADP <-> ATP + dAMP in the cytoplasm. RD1F58F26 (EC 2.7.4.11, 2.7.4.13, 2.7.4.3), encoded by KAD_ECOLI.
- H2O + dAMP -> 2'-deoxyadenosine + phosphate in the cytoplasm. R797FEAF7 (EC 3.1.3.5, 3.1.3.89), encoded by 5DNU_ECOLI or SURE_ECOLI.
- H2O + dGMP -> 2'-deoxyguanosine + phosphate in the periplasmic space. RF6B64CF0 (EC 3.1.3.5, 3.1.3.89), encoded by APHA_ECOLI or USHA_ECOLI.
- H2O + 3'-GMP -> guanosine + phosphate in the periplasmic space. RFB2140F8 (EC 3.1.3.6), encoded by CPDB_ECOLI.

Genes: INGK_ECOLI, DEOD_ECOLI, KAD_ECOLI, APHA_ECOLI, USHA_ECOLI, KGUA_ECOLI, ADD_ECOLI, XAPA_ECOLI, MAZG_ECOLI, RIHC_ECOLI, HPRT_ECOLI, XGPT_ECOLI, IMDH_ECOLI, GUAD_ECOLI, 5DNU_ECOLI, SURE_ECOLI, CPDB_ECOLI, ADEC_ECOLI, NDK_ECOLI, DGTP_ECOLI, APT_ECOLI